Phenylalanine, tyrosine and tryptophan biosynthesis in Acidithiobacillus caldus ATCC 51756
Subsystem of KBase model GCF_000175575.2, a genome-scale metabolic model of Acidithiobacillus caldus ATCC 51756. It holds 19 reactions and 18 genes.
The model file names no subsystems; reactions are grouped by the subsystem or pathway that their identifiers have in BiGG, VMH, KEGG or MetaCyc, so a group may be only a fragment of its pathway.

1. ATP:shikimate 3-phosphotransferase, EC 2.7.1.71
   ATP + Shikimate ⇌ ADP + H+ + 3-phosphoshikimate  (cytosol)
   Genes: ACAty_RS07540

2. Phosphoenolpyruvate:3-phosphoshikimate 5-O-(1-carboxyvinyl)-transferase, EC 2.5.1.19
   Phosphoenolpyruvate + 3-phosphoshikimate ⇌ Phosphate + 5-O--1-Carboxyvinyl-3-phosphoshikimate  (cytosol)
   Genes: ACAty_RS05740

3. 5-O-(1-Carboxyvinyl)-3-phosphoshikimate phosphate-lyase (chorismate-forming), EC 4.2.3.5
   5-O--1-Carboxyvinyl-3-phosphoshikimate → Phosphate + Chorismate  (cytosol)
   Genes: ACAty_RS09920

4. Chorismate pyruvate-lyase (amino-accepting), EC 4.1.3.27
   L-Glutamine + Chorismate → Pyruvate + L-Glutamate + H+ + Anthranilate  (cytosol)
   Genes: ACAty_RS00375 and ACAty_RS00370

5. N-(5-Phospho-D-ribosyl)anthranilate:pyrophosphate phosphoribosyl-transferase, EC 2.4.2.18
   Anthranilate + PRPP → PPi + H+ + N-5-phosphoribosyl-anthranilate  (cytosol)
   Genes: ACAty_RS00380

6. N-(5-Phospho-beta-D-ribosyl)anthranilate ketol-isomerase, EC 5.3.1.24
   N-5-phosphoribosyl-anthranilate ⇌ 1-(2-carboxyphenylamino)-1-deoxyribulose 5-phosphate  (cytosol)
   Genes: ACAty_RS10015

7. 1-(2-Carboxyphenylamino)-1-deoxy-D-ribulose-5-phosphate carboxy-lyase(cyclizing), EC 4.1.1.48
   H+ + 1-(2-carboxyphenylamino)-1-deoxyribulose 5-phosphate → H2O + CO2 + Indoleglycerol phosphate  (cytosol)
   Genes: ACAty_RS00385

8. (1S,2R)-1-C-(indol-3-yl)glycerol 3-phosphate D-glyceraldehyde-3-phosphate-lyase, EC 4.1.2.8, 4.2.1.20
   Indoleglycerol phosphate ⇌ Glyceraldehyde3-phosphate + indol  (cytosol)
   Genes: ACAty_RS10005 and ACAty_RS10010

9. L-serine hydro-lyase (adding indole; L-tryptophan-forming), EC 4.2.1.122, 4.2.1.20
   L-Serine + indol → H2O + L-Tryptophan  (cytosol)
   Genes: ACAty_RS10005 and ACAty_RS10010

10. chorismate pyruvate-lyase (amino-accepting; anthranilate-forming), EC 4.1.3.27
   NH3 + Chorismate → H2O + Pyruvate + H+ + Anthranilate  (cytosol)
   Genes: ACAty_RS00375 and ACAty_RS00370

11. Chorismate pyruvatemutase, EC 5.4.99.5
   Chorismate → Prephenate  (cytosol)

12. Prephenate:NAD+ oxidoreductase(decarboxylating), EC 1.3.1.12
   NAD + Prephenate → NADH + CO2 + p-hydroxyphenylpyruvate  (cytosol)
   Genes: ACAty_RS05735

13. Prephenate:NADP+ oxidoreductase(decarboxylating), EC 1.3.1.13
   NADP + Prephenate → NADPH + CO2 + p-hydroxyphenylpyruvate  (cytosol)
   Genes: ACAty_RS05735

14. prephenate hydro-lyase (decarboxylating; phenylpyruvate-forming), EC 4.2.1.51, 4.2.1.91
   H+ + Prephenate → H2O + CO2 + Phenylpyruvate  (cytosol)
   Genes: ACAty_RS05720

15. L-arogenate:2-oxoglutarate aminotransferase, EC 2.6.1.57, 2.6.1.78
   Oxaloacetate + Pretyrosine ⇌ L-Aspartate + Prephenate  (cytosol)
   Genes: ACAty_RS05725

16. Shikimate:NADP+ 3-oxidoreductase, EC 1.1.1.25, 1.1.1.282
   NADP + Shikimate ⇌ NADPH + H+ + 3-Dehydroshikimate  (cytosol)
   Genes: ACAty_RS13525

17. Phosphoenolpyruvate:D-erythrose-4-phosphate C-(1-carboxyvinyl)transferase (phosphate hydrolysing, 2-carboxy-2-oxoethyl-forming), EC 2.5.1.54, 4.1.2.15
   H2O + Phosphoenolpyruvate + D-Erythrose4-phosphate → Phosphate + DAHP  (cytosol)
   Genes: ACAty_RS05730 and ACAty_RS02215

18. 2-Dehydro-3-deoxy-D-arabino-heptonate 7-phosphate phosphate-lyase (cyclyzing), EC 4.2.3.4
   DAHP → Phosphate + 5-Dehydroquinate  (cytosol)
   Genes: ACAty_RS07545

19. 3-Dehydroquinate hydro-lyase, EC 4.2.1.10
   5-Dehydroquinate → H2O + 3-Dehydroshikimate  (cytosol)
   Genes: ACAty_RS13605